Glutathione metabolism in Liberibacter crescens BT-1
Subsystem of KBase model GCF_000325745.1, a genome-scale metabolic model of Liberibacter crescens BT-1. It holds 4 reactions and 5 genes.
The model file names no subsystems; reactions are grouped by the subsystem or pathway that their identifiers have in BiGG, VMH, KEGG or MetaCyc, so a group may be only a fragment of its pathway.

reaction | equation | compartment | EC | gene rule | PMID
L-cysteinylglycine dipeptidase | H2O + Cys-Gly <-> Glycine + L-Cysteine | cytosol | 3.4.11.1, 3.4.11.2, 3.4.11.23 | B488_RS02140 or B488_RS01205 | -
gamma-L-Glutamyl-L-cysteine:glycine ligase (ADP-forming) | ATP + Glycine + gamma-Glutamylcysteine -> ADP + Phosphate + GSH + H+ | cytosol | 6.3.2.3 | B488_RS00885 | -
glutathione:NADP+ oxidoreductase | NADP + 2 GSH <-> NADPH + H+ + Oxidized glutathione | cytosol | 1.6.4.2, 1.8.1.7 | B488_RS03560 | -
L-Glutamate:L-cysteine gamma-ligase (ADP-forming) | ATP + L-Glutamate + L-Cysteine -> ADP + Phosphate + H+ + gamma-Glutamylcysteine | cytosol | 6.3.2.2 | B488_RS01500 | -